adenine and adenosine salvage V in an organism or community that the file does not name
Subsystem of Oscillatoria-nigro-viridis (paromita98/RECONSTRUCTION-OF-GENOME-SCALE-METABOLIC-MODEL), a genome-scale metabolic model of an organism or community that the file does not name. It holds 13 reactions and 1 gene.

- H2O + H+ + Adenosine => NH3 + Inosine in the cytosol. Adenosine aminohydrolase (EC 3.5.4.4), encoded by NC_019729_1_3518995_3519777. KEGG R01560; MetaNetX MNXR95432.
- Phosphate + Inosine <=> Ribose 1-phosphate + HYXN in the cytosol. inosine:phosphate alpha-D-ribosyltransferase (EC 2.4.2.1), encoded by NC_019729_1_3518995_3519777. KEGG R01863; MetaNetX MNXR103347.
- Phosphate + Deoxyinosine <=> HYXN + deoxyribose-1-phosphate in the cytosol. Deoxyinosine:orthophosphate ribosyltransferase (EC 2.4.2.1), encoded by NC_019729_1_3518995_3519777. KEGG R02748; MetaNetX MNXR103348.
- Phosphate + Deoxyguanosine <=> Guanine + deoxyribose-1-phosphate in the cytosol. Deoxyguanosine:orthophosphate ribosyltransferase (EC 2.4.2.1), encoded by NC_019729_1_3518995_3519777. KEGG R01969; MetaNetX MNXR103346.
- Phosphate + Guanosine <=> Ribose 1-phosphate + Guanine in the cytosol. guanosine:phosphate alpha-D-ribosyltransferase (EC 2.4.2.1), encoded by NC_019729_1_3518995_3519777. KEGG R02147; MetaNetX MNXR103345.
- Phosphate + Adenosine <=> Adenine + Ribose 1-phosphate in the cytosol. Adenosine:phosphate alpha-D-ribosyltransferase (EC 2.4.2.1), encoded by NC_019729_1_3518995_3519777. KEGG R01561; MetaNetX MNXR103343.
- Phosphate + Deoxyadenosine <=> Adenine + deoxyribose-1-phosphate in the cytosol. Deoxyadenosine:orthophosphate ribosyltransferase (EC 2.4.2.1), encoded by NC_019729_1_3518995_3519777. KEGG R02557; MetaNetX MNXR103344.
- Phosphate + Deoxyuridine <=> Uracil + deoxyribose-1-phosphate in the cytosol. deoxyuridine:orthophosphate 2-deoxy-D-ribosyltransferase (EC 2.4.2.1), encoded by NC_019729_1_3518995_3519777. KEGG R02484; MetaNetX MNXR97818.
- Phosphate + Nebularine <=> Ribose 1-phosphate + Purine in the cytosol. purine-nucleoside:phosphate ribosyltransferase (EC 2.4.2.1), encoded by NC_019729_1_3518995_3519777. KEGG R08368; MetaNetX MNXR103350.
- Phosphate + N-Ribosylnicotinamide => H+ + Ribose 1-phosphate + Nicotinamide in the cytosol. N-Ribosylnicotinamide:orthophosphate ribosyltransferase (EC 2.4.2.1), encoded by NC_019729_1_3518995_3519777. KEGG R02294; MetaNetX MNXR103048.
- Phosphate + Nicotinate D-ribonucleoside => H+ + Ribose 1-phosphate + Niacin in the cytosol. Nicotinate D-ribonucleoside:orthophosphate ribosyltransferase (EC 2.4.2.1), encoded by NC_019729_1_3518995_3519777. KEGG R02295; MetaNetX MNXR102011.
- Phosphate + Xanthosine => Ribose 1-phosphate + XAN in the cytosol. Xanthosine:orthophosphate ribosyltransferase (EC 2.4.2.1), encoded by NC_019729_1_3518995_3519777. KEGG R02297; MetaNetX MNXR103349.
- H2O + H+ + Deoxyadenosine => NH3 + Deoxyinosine in the cytosol. Deoxyadenosine aminohydrolase (EC 3.5.4.4), encoded by NC_019729_1_3518995_3519777. KEGG R02556; MetaNetX MNXR97076.